Cardiolipin Biosynthesis CL(i-12:0/i-16:0/i-21:0/18:2(9Z,11Z)) (SMP0052623, PW053531)

Organism: Homo sapiens
Category: Disease

Reactions:
1. NADH + Dihydroxyacetone phosphate + Hydrogen Ion => NAD + Glycerol 3-phosphate; catalysed by Glycerol-3-phosphate dehydrogenase [NAD(+)], cytoplasmic (GPD1)
2. Isododecanoyl-CoA + Glycerol 3-phosphate => Coenzyme A + LPA(i-12:0/0:0); catalysed by Glycerol-3-phosphate acyltransferase 1, mitochondrial (GPAM)
3. LPA(i-12:0/0:0) + Isohexadecanoyl-CoA => Coenzyme A + PA(i-12:0/i-16:0); catalysed by 1-acyl-sn-glycerol-3-phosphate acyltransferase epsilon (AGPAT5)
4. Cytidine triphosphate + PA(i-12:0/i-16:0) => CDP-DG(i-12:0/i-16:0) + Pyrophosphate; catalysed by Phosphatidate cytidylyltransferase 2 (CDS2); EC 2.7.7.41
5. CDP-DG(i-12:0/i-16:0) + Glycerol 3-phosphate => Cytidine monophosphate + PGP(i-12:0/i-16:0); catalysed by CDP-diacylglycerol--glycerol-3-phosphate 3-phosphatidyltransferase, mitochondrial (PGS1); EC 2.7.8.5
6. Water + PGP(i-12:0/i-16:0) => PG(i-12:0/i-16:0) + Phosphate; catalysed by Phosphatidylglycerophosphatase and protein-tyrosine phosphatase 1 (PTPMT1)
7. CDP-DG(i-21:0/18:2(9Z,11Z)) + PG(i-12:0/i-16:0) => Cytidine monophosphate + CL(i-12:0/i-16:0/i-21:0/18:2(9Z,11Z)); catalysed by Cardiolipin synthase (CRLS1)

Linked pathways:
Glycolysis via Dihydroxyacetone phosphate

Proteins:
Phosphatidate cytidylyltransferase 2 (CDS2, O95674); Cardiolipin synthase (CRLS1, Q9UJA2); CDP-diacylglycerol--glycerol-3-phosphate 3-phosphatidyltransferase, mitochondrial (PGS1, Q32NB8); Glycerol-3-phosphate acyltransferase 1, mitochondrial (GPAM, Q9HCL2); Glycerol-3-phosphate dehydrogenase [NAD(+)], cytoplasmic (GPD1, P21695); Phosphatidylglycerophosphatase and protein-tyrosine phosphatase 1 (PTPMT1, Q8WUK0); 1-acyl-sn-glycerol-3-phosphate acyltransferase epsilon (AGPAT5, Q9NUQ2)

Metabolites:
CDP-DG(i-12:0/i-16:0); CDP-DG(i-21:0/18:2(9Z,11Z)); CL(i-12:0/i-16:0/i-21:0/18:2(9Z,11Z)); Coenzyme A; Cytidine monophosphate; Cytidine triphosphate; Dihydroxyacetone phosphate; Glycerol 3-phosphate; Hydrogen Ion; Isododecanoyl-CoA; Isohexadecanoyl-CoA; LPA(i-12:0/0:0); NAD; NADH; PA(i-12:0/i-16:0); PG(i-12:0/i-16:0); PGP(i-12:0/i-16:0); Phosphate; Pyrophosphate; Water

Summary:
Cardiolipin (CL) is an important component of the inner mitochondrial membrane where it constitutes about 20% of the total lipid composition. It is essential for the optimal function of numerous enzymes that are involved in mitochondrial energy metabolism. (Wikipedia) Cardiolipin biosynthesis occurs mainly in the mitochondria, but there also exists an alternative synthesis route for CDP-diacylglycerol that takes place in the endoplasmic reticulum. This second route may supplement this pathway. All membrane-localized enzymes are coloured dark green in the image. First, dihydroxyacetone phosphate (or glycerone phosphate) from glycolysis is used by the cytosolic enzyme glycerol-3-phosphate dehydrogenase [NAD(+)] to synthesize sn-glycerol 3-phosphate. Second, the mitochondrial outer membrane enzyme glycerol-3-phosphate acyltransferase esterifies an acyl-group to the sn-1 position of sn-glycerol 3-phosphate to form 1-acyl-sn-glycerol 3-phosphate (lysophosphatidic acid or LPA). Third, the enzyme 1-acyl-sn-glycerol-3-phosphate acyltransferase converts LPA into phosphatidic acid (PA or 1,2-diacyl-sn-glycerol 3-phosphate) by esterifying an acyl-group to the sn-2 position of the glycerol backbone. PA is then transferred to the inner mitochondrial membrane to continue cardiolipin synthesis. Fourth, magnesium-dependent phosphatidate cytidylyltransferase catalyzes the conversion of PA into CDP-diacylglycerol. Fifth, CDP-diacylglycerol--glycerol-3-phosphate 3-phosphatidyltransferase synthesizes phosphatidylglycerophosphate (PGP). Sixth, phosphatidylglycerophosphatase and protein-tyrosine phosphatase dephosphorylates PGP to form phosphatidylglycerol (PG). Last, cardiolipin synthase catalyzes the synthesis of cardiolipin by transferring a phosphatidyl group from a second CDP-diacylglycerol to PG. It requires a divalent metal cation cofactor. Newly synthesized cardiolipins undergo remodeling, a process carried out by the enzyme tafazzin. A mutated tafazzin gene disrupts this post-synthetic remodeling and causes Barth syndrome (BTHS), an X-linked human disease (PMID: 16973164). BTHS patients seem to lack acyl specificity and consequently, many potential cardiolipin species can exist (PMID: 16226238).

References:
PMID 16678169, PMID 21173190, PMID 22409430, PMID 18238778, PMID 16460752, PMID 24549054, PMID 7772607, PMID 14702039, PMID 17974005